L-arabinose degradation II in an organism or community that the file does not name
Subsystem of Fischerella-sp-NIES-3754 (paromita98/RECONSTRUCTION-OF-GENOME-SCALE-METABOLIC-MODEL), a genome-scale metabolic model of an organism or community that the file does not name. It holds 28 reactions.

- NAD + Glycerol <=> H+ + NADH + D-Glyceraldehyde in the cytosol. Glycerol:NAD+ oxidoreductase (EC 1.1.1.1), no gene assigned. KEGG R01036; MetaNetX MNXR95709.
- NADP + Glycerol <=> H+ + NADPH + D-Glyceraldehyde in the cytosol. Glycerol:NADP+ oxidoreductase (EC 1.1.1.21, 1.1.1.139), no gene assigned. KEGG R01041; MetaNetX MNXR95711.
- NADP + Xylitol <=> H+ + NADPH + Xylose in the cytosol. Xylitol:NADP+ oxidoreductase (EC 1.1.1.21, 1.1.1.139), no gene assigned. KEGG R01431; MetaNetX MNXR105261.
- NAD + L-Lyxitol <=> H+ + NADH + L-Arabinose in the cytosol. L-Arabitol:NAD+ 1-oxidoreductase (EC 1.1.1.21, 1.1.1.139), no gene assigned. KEGG R01758; MetaNetX MNXR107157.
- NADP + L-Lyxitol <=> H+ + NADPH + L-Arabinose in the cytosol. L-Arabitol:NADP+ 1-oxidoreductase (EC 1.1.1.21, 1.1.1.139), no gene assigned. KEGG R01759; MetaNetX MNXR107158.
- NADP + Sorbitol <=> H+ + D-Glucose + NADPH in the cytosol. D-Glucitol:NADP+ 1-oxidoreductase (EC 1.1.1.21, 1.1.1.139), no gene assigned.
- NAD + L-Lyxitol <=> H+ + NADH + L-Lyxulose in the cytosol. L-arabinitol:NAD+ 4-oxidoreductase (L-xylulose-forming) (EC 1.1.1.12), no gene assigned. MetaNetX MNXR95187.
- NADP + Xylitol <=> H+ + NADPH + L-Lyxulose in the cytosol. Xylitol:NADP+ 4-oxidoreductase (L-xylulose-forming) (EC 1.1.1.10), no gene assigned. MetaNetX MNXR105265.
- NADP + 1,2-Propanediol <=> H+ + NADPH + Lactaldehyde in the cytosol. Propane-1,2-diol:NAD+ 1-oxidoreductase (EC 1.1.1.21, 1.1.1.139), no gene assigned. KEGG R02259, R02577; MetaNetX MNXR107414.
- NAD + Lactaldehyde <=> H+ + NADH + 2-Oxopropanal in the cytosol. Lactaldehyde:NAD+ 1-oxidoreductase (EC 1.1.1.21, 1.1.1.139), no gene assigned. KEGG R02531, R10715; MetaNetX MNXR95715.
- NAD + D-Lactaldehyde <=> H+ + NADH + 2-Oxopropanal in the cytosol. (R)-Lactaldehyde:NAD+ oxidoreductase (EC 1.1.1.21, 1.1.1.139), no gene assigned. KEGG R02527; MetaNetX MNXR101008.
- NAD + L-Lactaldehyde <=> H+ + NADH + 2-Oxopropanal in the cytosol. Lactaldehyde:NAD+ 1-oxidoreductase (EC 1.1.1.21, 1.1.1.139), no gene assigned.
- NAD + Alditol <=> H+ + NADH + Aldose in the cytosol. Alditol:NAD+ 1-oxidoreductase (EC 1.1.1.21, 1.1.1.139), no gene assigned. KEGG R02819; MetaNetX MNXR107749.
- NADP + Alditol <=> H+ + NADPH + Aldose in the cytosol. Alditol:NADP+ 1-oxidoreductase (EC 1.1.1.21, 1.1.1.139), no gene assigned. KEGG R02820; MetaNetX MNXR107750.
- H+ + NADH + Galactose <=> NAD + Dulcose in the cytosol. galactitol:NAD+ 1-oxidoreductase (EC 1.1.1.21, 1.1.1.139), no gene assigned. KEGG R01093; MetaNetX MNXR106821.
- H+ + NADPH + Galactose <=> NADP + Dulcose in the cytosol. galactitol:NADP+ 1-oxidoreductase (EC 1.1.1.21, 1.1.1.139), no gene assigned. KEGG R01095; MetaNetX MNXR100003.
- H+ + NADH + beta D-Galactose <=> NAD + Dulcose in the cytosol. galactitol:NAD+ 1-oxidoreductase (EC 1.1.1.21, 1.1.1.139), no gene assigned.
- H+ + NADH + alpha-D-Galactose <=> NAD + Dulcose in the cytosol. galactitol:NAD+ 1-oxidoreductase (EC 1.1.1.21, 1.1.1.139), no gene assigned.
- H+ + NADPH + beta D-Galactose <=> NADP + Dulcose in the cytosol. galactitol:NADP+ 1-oxidoreductase (EC 1.1.1.21, 1.1.1.139), no gene assigned.
- H+ + NADPH + alpha-D-Galactose <=> NADP + Dulcose in the cytosol. galactitol:NADP+ 1-oxidoreductase (EC 1.1.1.21, 1.1.1.139), no gene assigned.
- NADP + Xylitol <=> H+ + NADPH + alpha-D-Xylose in the cytosol. xylitol:NADP+ oxidoreductase (EC 1.1.1.21, 1.1.1.139), no gene assigned.
- NADP + Xylitol <=> H+ + NADPH + beta-D-Xylose in the cytosol. xylitol:NADP+ oxidoreductase (EC 1.1.1.21, 1.1.1.139), no gene assigned.
- NAD + L-Lyxitol <=> H+ + NADH + beta-L-Arabinose in the cytosol. L-Arabitol:NAD+ 1-oxidoreductase (EC 1.1.1.21, 1.1.1.139), no gene assigned.
- NADP + L-Lyxitol <=> H+ + NADPH + beta-L-Arabinose in the cytosol. L-Arabitol:NADP+ 1-oxidoreductase (EC 1.1.1.21, 1.1.1.139), no gene assigned.
- NAD + L-Lyxitol <=> H+ + NADH + alpha-L-Arabinose in the cytosol. L-Arabitol:NAD+ 1-oxidoreductase (EC 1.1.1.21, 1.1.1.139), no gene assigned.
- NADP + L-Lyxitol <=> H+ + NADPH + alpha-L-Arabinose in the cytosol. L-Arabitol:NADP+ 1-oxidoreductase (EC 1.1.1.21, 1.1.1.139), no gene assigned.
- NADP + (2S)-propane-1,2-diol <=> H+ + NADPH + L-Lactaldehyde in the cytosol. Propane-1,2-diol:NAD+ 1-oxidoreductase (EC 1.1.1.21, 1.1.1.139), no gene assigned.
- NADP + (R)-1,2-Propanediol <=> H+ + NADPH + D-Lactaldehyde in the cytosol. Propane-1,2-diol:NAD+ 1-oxidoreductase (EC 1.1.1.21, 1.1.1.139), no gene assigned.